One subsystem of W289_S348.asm1 (Gibbons-Lab/2023_cdiff_venturelli), a genome-scale metabolic model of an organism or community that the file does not name: 11 reactions and 18 genes.
The model file names no subsystems; reactions are grouped by the subsystem or pathway that their identifiers have in BiGG, VMH, KEGG or MetaCyc, so a group may be only a fragment of its pathway.

1. Aminopropanol dehydrogenase reversible, EC 1.1.1.75, 2.3.1.37
   Aminoacetone + H+ + NADH ⇌ 1-Aminopropan-2-ol + NAD+  (cytosol)

2. Aspartate kinase, EC 2.7.2.4
   L-Aspartate + ATP ⇌ 4-Phospho-L-aspartate + ADP  (cytosol)
   Genes: W289_S348_k141_34_97 or W289_S348_k141_67_54 or W289_S348_k141_6_271

3. Aspartate-semialdehyde dehydrogenase, EC 1.2.1.11
   L-Aspartate 4-semialdehyde + NADP+ + Phosphate ⇌ 4-Phospho-L-aspartate + H+ + NADPH  (cytosol)
   Genes: W289_S348_k141_18_49

4. Diaminopimelate epimerase, EC 5.1.1.7
   LL-2,6-Diaminoheptanedioate ⇌ Meso-2,6-Diaminoheptanedioate  (cytosol)
   Genes: W289_S348_k141_34_132

5. Diaminopimelate decarboxylase, EC 4.1.1.20
   Meso-2,6-Diaminoheptanedioate + H+ → CO2 + L-Lysine  (cytosol)
   Genes: W289_S348_k141_11_182 or W289_S348_k141_67_53

6. Homoserine dehydrogenase (NADPH), EC 1.1.1.3
   L-Homoserine + NADP+ ⇌ L-Aspartate 4-semialdehyde + H+ + NADPH  (cytosol)
   Genes: W289_S348_k141_44_60 or W289_S348_k141_6_108

7. Dihydrodipicolinate synthase
   L-Aspartate 4-semialdehyde + Pyruvate → 2,3-Dihydrodipicolinate + 2 H2O + H+  (cytosol)
   Genes: W289_S348_k141_14_38 or W289_S348_k141_18_48 or W289_S348_k141_18_50 or W289_S348_k141_59_98

8. Dihydrodipicolinate reductase (NADPH), EC 1.3.1.26
   2,3-Dihydrodipicolinate + H+ + NADPH → NADP+ + 2,3,4,5-Tetrahydrodipicolinate  (cytosol)
   Genes: W289_S348_k141_18_51 or W289_S348_k141_18_54

9. Homoserine kinase, EC 2.7.1.39
   ATP + L-Homoserine → ADP + H+ + O-Phospho-L-homoserine  (cytosol)
   Genes: W289_S348_k141_42_40

10. Threonine synthase, EC 4.2.3.1
   H2O + O-Phospho-L-homoserine → Phosphate + L-Threonine  (cytosol)
   Genes: W289_S348_k141_42_39

11. Threonine aldolase, EC 4.1.2.48, 4.1.2.5
   L-Threonine → Acetaldehyde + Glycine  (cytosol)
   Genes: W289_S348_k141_34_131

Genes: W289_S348_k141_18_49, W289_S348_k141_34_97, W289_S348_k141_67_54, W289_S348_k141_6_271, W289_S348_k141_11_182, W289_S348_k141_67_53, W289_S348_k141_34_132, W289_S348_k141_18_51, W289_S348_k141_18_54, W289_S348_k141_14_38, W289_S348_k141_18_48, W289_S348_k141_18_50, W289_S348_k141_59_98, W289_S348_k141_44_60, W289_S348_k141_6_108, W289_S348_k141_42_40, W289_S348_k141_34_131, W289_S348_k141_42_39

Subsystem: Threonine and Lysine Metabolism